One subsystem of KBase model GCF_001518815.1, a genome-scale metabolic model of Pseudomonas oryzihabitans: 9 reactions and 6 genes.
The model file names no subsystems; reactions are grouped by the subsystem or pathway that their identifiers have in BiGG, VMH, KEGG or MetaCyc, so a group may be only a fragment of its pathway.

reaction | equation | compartment | EC | gene rule | PMID
N6-Acetyl-LL-2,6-diaminoheptanedioate amidohydrolase | H2O + N-acetyl-LL-2,6-diaminopimelate <=> Acetate + LL-2,6-Diaminopimelate | cytosol | 3.5.1.47 | APT59_RS19425 | -
LL-2,6-Diaminoheptanedioate 2-epimerase | LL-2,6-Diaminopimelate <=> meso-2,6-Diaminopimelate | cytosol | 5.1.1.7 | APT59_RS20810 | -
UDP-N-acetylmuramoyl-L-alanyl-D-glutamate:(L)-meso-2,6-diaminoheptanedioate gamma-ligase (ADP-forming) | ATP + meso-2,6-Diaminopimelate + UDP-N-acetylmuramoyl-L-alanyl-D-glutamate => ADP + Phosphate + H+ + UDP-N-acetylmuramoyl-L-alanyl-D-gamma-glutamyl-meso-2-6-diaminopimelate | cytosol | 6.3.2.13 | APT59_RS17240 | -
UDP-N-acetylmuramoyl-L-alanyl-D-glutamyl-meso-2,6-diaminoheptanedioate:D-alanyl-D-alanine ligase(ADP-forming) | ATP + Ala-Ala + UDP-N-acetylmuramoyl-L-alanyl-D-gamma-glutamyl-meso-2-6-diaminopimelate => ADP + Phosphate + H+ + UDP-N-acetylmuramoyl-L-alanyl-D-glutamyl-6-carboxy-L-lysyl-D-alanyl- D-alanine | cytosol | 6.3.2.10, 6.3.2.15 | - | -
meso-2,6-diaminoheptanedioate carboxy-lyase (L-lysine-forming) | H+ + meso-2,6-Diaminopimelate => CO2 + L-Lysine | cytosol | 4.1.1.20 | APT59_RS20805 | -
N-Succinyl-LL-2,6-diaminoheptanedioate amidohydrolase | H2O + N-Succinyl-L-2,6-diaminopimelate <=> Succinate + LL-2,6-Diaminopimelate | cytosol | 3.5.1.18 | APT59_RS05010 | -
rxn03012 | L-2-Amino-6-oxopimelate => H2O + H+ + tetrahydrodipicolinate | cytosol | 3.5.99.- | - | -
Succinyl-CoA:2,3,4,5-tetrahydropyridine-2,6-dicarboxylate N-succinyltransferase | CoA + N-Succinyl-L-2-amino-6-oxopimelate => H2O + Succinyl-CoA + tetrahydrodipicolinate | cytosol | 2.3.1.117 | APT59_RS15925 | -
2,3,4,5-Tetrahydrodipicolinate:NADP+ oxidoreductase | NADPH + H+ + Dihydrodipicolinate => NADP + tetrahydrodipicolinate | cytosol | 1.3.1.26 | - | -

Subsystem: Lysine biosynthesis